glycolysis II (from fructose 6-phosphate) in Streptococcus gordonii str. Challis substr. CH1
Subsystem of Generated by homology with MetaCyc database (JunGeng/Microbiota-D3), a genome-scale metabolic model of Streptococcus gordonii str. Challis substr. CH1. It holds 9 reactions and 9 genes.

1. 2,3-bisphosphoglycerate-dependent phosphoglycerate mutase (RXN-15513), EC 5.4.2.11
   2-phospho-D-glycerate ⇌ 3-phospho-D-glycerate  (system)
   Genes: WP_012000174.1

2. phosphoglycerate kinase;3-phosphoglycerate kinase (PHOSGLYPHOS-RXN), EC 2.7.2.3
   ATP + 3-phospho-D-glycerate ⇌ ADP + 3-phospho-D-glyceroyl-phosphate  (system)
   Genes: I6L84_RS09835 [WP_011999746.1]
   Rhea 14804; KEGG R01512

3. glyceraldehyde-3-phosphate dehydrogenase;NAD-dependent glyceraldehyde-3-phosphate dehydrogenase;NAD+-dependent glyceraldehyde-3-phosphate dehydrogenase;glyceraldehyde 3-phosphate dehydrogenase (GAPOXNPHOSPHN-RXN), EC 1.2.1.12
   D-glyceraldehyde 3-phosphate + NAD+ + phosphate ⇌ 3-phospho-D-glyceroyl-phosphate + NADH + H+  (system)
   Genes: WP_006154814.1
   Rhea 10303; KEGG R01061

4. 6-phosphofructokinase;6-phosphofructose kinase (6PFRUCTPHOS-RXN), EC 2.7.1.11
   ATP + beta-D-fructofuranose 6-phosphate → ADP + beta-D-fructose 1,6-bisphosphate + H+  (system)
   Genes: pfkA [WP_008809277.1]
   Rhea 16110; KEGG R00756

5. fructose-bisphosphate aldolase;fructose-1,6-bisphosphate aldolase;D-fructose-1,6-bisphosphate D-glyceraldehyde-3-phosphate-lyase (glycerone-phosphate-forming);fructose bisphosphate aldolase;D-fructose 1,6-bisphosphate aldolase (F16ALDOLASE-RXN), EC 4.1.2.13
   beta-D-fructose 1,6-bisphosphate ⇌ glycerone phosphate + D-glyceraldehyde 3-phosphate  (system)
   Genes: WP_008809690.1
   Rhea 14732; KEGG R01068

6. triose phosphate isomerase;D-glyceraldehyde-3-phosphate aldose-ketose-isomerase;triosephosphate isomerase;triose-phosphate isomerase (TRIOSEPISOMERIZATION-RXN), EC 5.3.1.1
   D-glyceraldehyde 3-phosphate ⇌ glycerone phosphate  (system)
   Genes: WP_012000225.1
   Rhea 18588; KEGG R01015

7. enolase;phosphoglycerate enolase;phosphopyruvate hydratase (2PGADEHYDRAT-RXN), EC 4.2.1.11
   2-phospho-D-glycerate ⇌ phosphoenolpyruvate + H2O  (system)
   Genes: WP_012130507.1
   Rhea 10167; KEGG R00658

8. phosphoenolpyruvate synthetase;pyruvate, water dikinase (PEPSYNTH-RXN), EC 2.7.9.2
   ATP + pyruvate + H2O ⇌ AMP + phosphoenolpyruvate + 2 H+ + phosphate  (system)
   Genes: WP_012000359.1
   Rhea 11365; KEGG R00199

9. pyruvate kinase (PEPDEPHOS-RXN), EC 2.7.1.40
   ADP + phosphoenolpyruvate + H+ → ATP + pyruvate  (system)
   Genes: WP_012130429.1
   Rhea 18157; KEGG R00200